Cardiolipin Biosynthesis CL(10:0/i-13:0/i-17:0/20:0) (SMP0180961)

Organism: Homo sapiens
Category: Metabolic

Summary:
Cardiolipin (CL) is an important component of the inner mitochondrial membrane where it constitutes about 20% of the total lipid composition. It is essential for the optimal function of numerous enzymes that are involved in mitochondrial energy metabolism (Wikipedia). Cardiolipin biosynthesis occurs mainly in the mitochondria, but there also exists an alternative synthesis route for CDP-diacylglycerol that takes place in the endoplasmic reticulum. This second route may supplement this pathway. All membrane-localized enzymes are coloured dark green in the image. First, dihydroxyacetone phosphate (or glycerone phosphate) from glycolysis is used by the cytosolic enzyme glycerol-3-phosphate dehydrogenase [NAD(+)] to synthesize sn-glycerol 3-phosphate. Second, the mitochondrial outer membrane enzyme glycerol-3-phosphate acyltransferase esterifies an acyl-group to the sn-1 position of sn-glycerol 3-phosphate to form 1-acyl-sn-glycerol 3-phosphate (lysophosphatidic acid or LPA). Third, the enzyme 1-acyl-sn-glycerol-3-phosphate acyltransferase converts LPA into phosphatidic acid (PA or 1,2-diacyl-sn-glycerol 3-phosphate) by esterifying an acyl-group to the sn-2 position of the glycerol backbone. PA is then transferred to the inner mitochondrial membrane to continue cardiolipin synthesis. Fourth, magnesium-dependent phosphatidate cytidylyltransferase catalyzes the conversion of PA into CDP-diacylglycerol. Fifth, CDP-diacylglycerol--glycerol-3-phosphate 3-phosphatidyltransferase synthesizes phosphatidylglycerophosphate (PGP). Sixth, phosphatidylglycerophosphatase and protein-tyrosine phosphatase dephosphorylates PGP to form phosphatidylglycerol (PG). Last, cardiolipin synthase catalyzes the synthesis of cardiolipin by transferring a phosphatidyl group from a second CDP-diacylglycerol to PG. It requires a divalent metal cation cofactor.

Reactions among these elements:
1. Dihydroxyacetone phosphate + NADH => Glycerol 3-phosphate + NAD; catalysed by Glycerol-3-phosphate dehydrogenase [NAD(+)], cytoplasmic (GPD1)
2. Decanoyl-CoA + Glycerol 3-phosphate => Coenzyme A + LysoPA(10:0/0:0); catalysed by Glycerol-3-phosphate acyltransferase (GPAM), glycerol-3-phosphate acyltransferase
3. LysoPA(10:0/0:0) + Isotridecanoyl-CoA => Coenzyme A + PA(10:0/i-13:0); catalysed by 1-Acyl-sn-glycerol-3-phosphate acyltransferase epsilon

Proteins:
Glycerol-3-phosphate dehydrogenase [NAD(+)], cytoplasmic (GPD1, P21695); 1-Acyl-sn-glycerol-3-phosphate acyltransferase epsilon (AGPAT5, Q9NUQ2); Phosphatidate cytidylyltransferase 2 (CDS2, O95674); CDP-diacylglycerol--glycerol-3-phosphate 3-phosphatidyltransferase, mitochondrial (PGS1, Q32NB8); Phosphatidylglycerophosphatase and protein-tyrosine phosphatase 1 (PTPMT1, Q8WUK0)

Metabolites:
Cytidine monophosphate; Cytidine triphosphate; Decanoyl-CoA; Dihydroxyacetone phosphate; Glycerol 3-phosphate; Isotridecanoyl-CoA; LysoPA(10:0/0:0); NAD; NADH; PA(10:0/i-13:0); PG(16:0/16:0)

References:
PMID 16678169, PMID 21173190, PMID 22409430, PMID 18238778, PMID 16460752, PMID 24549054, PMID 7772607, PMID 14702039, PMID 17974005